Base excision repair - Klebsiella pneumoniae subsp. pneumoniae NTUH-K2044 (serotype K1)
KEGG pathway kpu03410
Organism: Klebsiella pneumoniae subsp. pneumoniae NTUH-K2044 (serotype K1) (Prokaryotes > Bacteria > Enterobacteria > Klebsiella)
Genes are placed on KEGG's reference pathway by orthology. The organism may not use every step.
Class: Genetic Information Processing > Replication and repair

## Genes
  nth (KP1_3042): endonuclease III [K10773; EC 3.2.2.-, 4.2.99.18]
  ung (KP1_4160): uracil-DNA glycosylase [K03648; EC 3.2.2.27]
  mutY (KP1_4673): adenine DNA glycosylase [K03575; EC 3.2.2.31]
  mutM (KP1_5327): formamidopyrimidine-DNA glycosylase [K10563; EC 3.2.2.23, 4.2.99.18]
  nei (KP1_1681): endonuclease VIII [K05522; EC 3.2.2.-, 4.2.99.18]
  alkA (KP1_3731): 3-methyl-adenine DNA glycosylase II [K01247; EC 3.2.2.21]
  tag (KP1_5252): 3-methyl-adenine DNA glycosylase I [K01246; EC 3.2.2.20]
  ygjF (KP1_4767): G/U mismatch-specific DNA glycosylase [K03649; EC 3.2.2.28]
  xthA (KP1_2250): exonuclease III [K01142; EC 3.1.11.2]
  nfo (KP1_3825): endonuclease IV [K01151; EC 3.1.21.2]
  polA (KP1_0024): DNA polymerase I [K02335; EC 2.7.7.7]
  recJ (KP1_4608): single-stranded-DNA-specific exonuclease [K07462; EC 3.1.-.-]
  yicF (KP1_5350): DNA ligase [K01972; EC 6.5.1.2]
  ligA (KP1_4005): DNA ligase [K01972; EC 6.5.1.2]
